Valine, leucine and isoleucine degradation in an organism or community that the file does not name
Subsystem of bin12.mdl (vicru93/Community-scale-metabolic-modelling-in-AD), a genome-scale metabolic model of an organism or community that the file does not name. It holds 5 reactions and 4 genes.
The model file names no subsystems; reactions are grouped by the subsystem or pathway that their identifiers have in BiGG, VMH, KEGG or MetaCyc, so a group may be only a fragment of its pathway.

reaction | equation | compartment | EC | gene rule | PMID
rxn01355_c0: Propanoyl-CoA:carbon-dioxide ligase (ADP-forming) | ATP + Propionyl-CoA + H2CO3 → ADP + Phosphate + H+ + D-methylmalonyl-CoA | cytosol | 6.4.1.3 | g_CALWZE01_s_.CDS.845 | -
rxn01575_c0: L-Isoleucine:2-oxoglutarate aminotransferase | 2-Oxoglutarate + L-Isoleucine ⇌ L-Glutamate + 3MOP | cytosol | 2.6.1.42 | g_CALWZE01_s_.CDS.778_mRNA and g_CALWZE01_s_.CDS.778 | -
rxn00903_c0: L-Valine:2-oxoglutarate aminotransferase | 2-Oxoglutarate + L-Valine ⇌ L-Glutamate + 3-Methyl-2-oxobutanoate | cytosol | 2.6.1.42, 2.6.1.6 | g_CALWZE01_s_.CDS.778_mRNA and g_CALWZE01_s_.CDS.778 | -
rxn00806_c0: L-Leucine:2-oxoglutarate aminotransferase | 2-Oxoglutarate + L-Leucine ⇌ L-Glutamate + 4MOP | cytosol | 2.6.1.67, 2.6.1.42, 2.6.1.6 | g_CALWZE01_s_.CDS.778_mRNA and g_CALWZE01_s_.CDS.778 | -
rxn00676_c0: acetyl-CoA:propanoyl-CoA 2-C-acetyltransferase | Acetyl-CoA + Propionyl-CoA ⇌ CoA + 2-Methylacetoacetyl-CoA | cytosol | 2.3.1.16, 2.3.1.9 | g_CALWZE01_s_.CDS.1352 | -